Propanoate metabolism in Prevotella bivia DSM 20514
Subsystem of 868129.3 (emmamglass/bacterialvaginosis_interactions), a genome-scale metabolic model of Prevotella bivia DSM 20514. It holds 3 reactions and 3 genes.
The model file names no subsystems; reactions are grouped by the subsystem or pathway that their identifiers have in BiGG, VMH, KEGG or MetaCyc, so a group may be only a fragment of its pathway.
Gene identifiers with a prefix, such as pfus:ADJ77_00240, appear to be sequence matches in KEGG and can belong to other species.

- Propionate + ATP <-> Propionyl phosphate + ADP in the cytosol. ATP:propanoate phosphotransferase (EC 2.7.2.1, 2.7.2.15), encoded by pfus:ADJ77_00240.
- Phosphate + Propionyl-CoA <-> CoA + Propionyl phosphate in the cytosol. PTAALT-RXN (EC 2.3.1.-, 2.3.1.222, 2.3.1.8), encoded by pje:CRM71_07170.
- Pyruvate + Malonyl-CoA <-> Acetyl-CoA + Oxaloacetate in the cytosol. Malonyl-Coa:Pyruvate Carboxytransferase (EC 2.1.3.1), encoded by ars:ADJ73_02380.